Membrane Lipid Metabolism in Bacteroides coprosuis DSM 18011
Subsystem of EMBL GEMs Bacteroides coprosuis DSM 18011, a genome-scale metabolic model of Bacteroides coprosuis DSM 18011. It holds 11 reactions and 3 genes.
The model file names no subsystems; reactions are grouped by the subsystem or pathway that their identifiers have in BiGG, VMH, KEGG or MetaCyc, so a group may be only a fragment of its pathway.

reaction | equation | compartment | EC | gene rule | PMID
ACCOAC: Acetyl-CoA carboxylase | Acetyl-CoA + ATP + Bicarbonate -> ADP + H+ + Malonyl-CoA + Phosphate | cytosol | 6.4.1.2 | - | -
MCOATA: Malonyl-CoA-ACP transacylase | Acyl carrier protein + Malonyl-CoA <-> CoA + Malonyl-[acyl-carrier protein] | cytosol | 2.3.1.86 | WP_006744750.1 | -
KAS14: Beta-ketoacyl-ACP synthase | Acetyl-ACP + H+ + Malonyl-[acyl-carrier protein] -> Acyl carrier protein + Acetoacetyl-ACP + CO2 | cytosol | 2.3.1.86 | WP_006743755.1 | -
ACOATA: Acetyl-CoA ACP transacylase | Acyl carrier protein + Acetyl-CoA <-> Acetyl-ACP + CoA | cytosol | 2.3.1.86 | WP_006743755.1 | -
KAS15: Beta-ketoacyl-ACP synthase (2) | Acetyl-CoA + H+ + Malonyl-[acyl-carrier protein] -> Acetoacetyl-ACP + CO2 + CoA | cytosol | 2.3.1.180 | WP_006743755.1 | -
MACPD: Malonyl-ACP decarboxylase | H+ + Malonyl-[acyl-carrier protein] -> Acetyl-ACP + CO2 | cytosol | 4.1.1.87 | WP_006743755.1 | -
ACOAD1f: Acyl-CoA dehydrogenase (butanoyl-CoA) | Butanoyl-CoA + FAD <-> Crotonoyl-CoA + FADH2 | cytosol | 1.3.99.3 | - | -
PASYN_EC: Phosphatidic acid synthase (Ecoli) | Glycerol 3-phosphate + 0.14 Cis-hexadec-9-enoyl-[acyl-carrier protein] (n-C16:1) + 0.04 Myristoyl-ACP (n-C14:0ACP) + Cis-octadec-11-enoyl-[acyl-carrier protein] (n-C18:1) + 0.72 Palmitoyl-ACP (n-C16:0ACP) + 0.1 Cis-tetradec-7-enoyl-[acyl-carrier protein] (n-C14:1) -> 2 Acyl carrier protein + 0.02 Phosphatidate (E.coli) | cytosol | - | - | -
DASYN_EC: CDP-Diacylglycerol synthetase (Ecoli) | CTP + H+ + 0.02 Phosphatidate (E.coli) <-> Diphosphate + 0.02 CDPdiacylglycerol (E coli) | cytosol | - | WP_006744076.1 | -
PGSA_EC: Phosphatidylglycerol synthase (Ecoli) | Glycerol 3-phosphate + 0.02 CDPdiacylglycerol (E coli) <-> CMP + H+ + 0.02 Phosphatidylglycerophosphate (Ecoli) | cytosol | - | - | -
PGPP_EC: Phosphatidylglycerol phosphate phosphatase (Ecoli) | H2O + 0.02 Phosphatidylglycerophosphate (Ecoli) -> Phosphate + 0.02 Phosphatidylglycerol (Ecoli) | cytosol | 3.1.3.27 | - | -

Genes: WP_006743755.1, WP_006744076.1, WP_006744750.1